One subsystem of 16bestgem Phytophthora infestans, a genome-scale metabolic model of Phytophthora infestans: 7 reactions and 12 genes.

reaction | equation | compartment | EC | gene rule | PMID
RXN-20396 | L-serine + H+ + stearoyl-CoA -> C20 3-dehydrosphinganine + CO2 + coenzyme A | cytosol | - | (PITG_01604T0 and PITG_01605T0) or (PITG_10028T0) | -
RXN-12642 | C20 3-dehydrosphinganine + NADPH + H+ -> C20 sphinganine + NADP+ | cytosol | - | (PITG_02585T0) or (PITG_20117T0 and PITG_02483T0) or (PITG_02017T0) or (PITG_20117T0 and PITG_02483T0 and PITG_02585T0) | -
RXN-20397 | C20 sphinganine + dioxygen + 2 a ferrocytochrome b5 + 2 H+ -> C20 phytosphingosine + H2O + 2 a ferricytochrome b5 | cytosol | - | PITG_13403T0 | -
inositol phosphoceramide synthase | a 1-phosphatidyl-1D-myo-inositol + a very-long-chain (2'R)-2'-hydroxy-phytoceramide -> a 1,2-diacyl-sn-glycerol + (4R)-4-hydroxy-N-[(2R)-2-hydroxy-very-long-chain-acyl]-1-O-[(1D-myo-inositol-1-O-yl)hydroxyphosphoryl]sphinganine | cytosol | - | (PITG_22450T0 and PITG_02644T0) or (PITG_11778T0 and PITG_14919T0) or (PITG_11778T0 and PITG_22450T0 and PITG_02644T0 and PITG_14919T0) | -
Palmitoyl-CoA:L-serine C-palmitoyltransferase (decarboxylating) | palmitoyl-CoA + L-serine + H+ -> 3-dehydrosphinganine + CO2 + coenzyme A | cytosol | - | (PITG_10028T0) or (PITG_01604T0 and PITG_01605T0) | -
Sphinganine:NADP+ 3-oxidoreductase | 3-dehydrosphinganine + NADPH + H+ -> sphinganine + NADP+ | cytosol | - | (PITG_02017T0) or (PITG_20117T0 and PITG_02483T0 and PITG_02585T0) or (PITG_02585T0) or (PITG_20117T0 and PITG_02483T0) | -
dihydrospingosine C-4 hydroxylase | sphinganine + dioxygen + 2 a ferrocytochrome b5 + 2 H+ -> phytosphingosine + H2O + 2 a ferricytochrome b5 | cytosol | - | PITG_13403T0 | -

Genes: PITG_02017T0, PITG_20117T0, PITG_02483T0, PITG_02585T0, PITG_01604T0, PITG_01605T0, PITG_10028T0, PITG_13403T0, PITG_22450T0, PITG_02644T0, PITG_11778T0, PITG_14919T0

Subsystem: sphingolipid biosynthesis (yeast)